KBase model GCF_000512355.1, a genome-scale metabolic model of Legionella oakridgensis ATCC 33761 = DSM 21215: subsystems with one or two reactions
The model file names no subsystems; reactions are grouped by the subsystem or pathway that their identifiers have in BiGG, VMH, KEGG or MetaCyc, so a group may be only a fragment of its pathway.

Biosynthesis of siderophore group nonribosomal peptides
- H2O + Isochorismate -> Pyruvate + 2,3-Dihydroxy-2,3-dihydrobenzoate in the cytosol. Isochorismate pyruvate-hydrolase (EC 3.3.2.1), encoded by LOA_RS06485.

Cysteine Metabolism
- H2O + ATP + GTP + Sulfate <-> Phosphate + PPi + GDP + H+ + APS in the cytosol. Sulfate adenyltransferase, encoded by LOA_RS00320 and LOA_RS00325.

Methane metabolism
- ATP + D-fructose-6-phosphate <-> ADP + H+ + D-fructose-1,6-bisphosphate in the cytosol. ATP:D-fructose-6-phosphate 1-phosphotransferase (EC 2.7.1.11), encoded by LOA_RS04150.
- D-fructose-1,6-bisphosphate <-> Glycerone-phosphate + Glyceraldehyde3-phosphate in the cytosol. D-fructose-1,6-bisphosphate D-glyceraldehyde-3-phosphate-lyase (glycerone-phosphate-forming) (EC 4.1.2.13), encoded by LOA_RS03515.

superpathway of (Kdo)2-lipid A biosynthesis
- D-Arabinose5-phosphate <-> D-Ribulose5-phosphate in the cytosol. D-arabinose-5-phosphate aldose-ketose-isomerase (EC 5.3.1.13), encoded by LOA_RS08570.

(aminomethyl)phosphonate degradation
- H2O + PPi -> 2 Phosphate + H+ in the cytosol. diphosphate phosphohydrolase (EC 3.6.1.1), encoded by LOA_RS12085.

Methionine Metabolism
- L-Serine + Homocysteine <-> H2O + Cystathionine in the cytosol. L-Serine hydro-lyase (adding homocysteine) (EC 4.2.1.22), encoded by LOA_RS00555.

Polycyclic aromatic hydrocarbon degradation
- NADH + O2 + 2 H+ + 1-Hydroxy-2-naphthoate -> H2O + NAD + CO2 + 1,2-Naphthalenediol in the cytosol. 1-hydroxy-2-naphthoate,NADH:oxygen oxidoreductase (2-hydroxylating, decarboxylating) (EC 1.14.13.1, 1.14.13.135), encoded by LOA_RS07135.

Transport, Vacuolar
- H2O [cytosol] -> H2O [extracellular space]. H2Ot5, no gene assigned.
- L-Lysine [cytosol] + H+ [extracellular space] <-> L-Lysine [extracellular space] + H+ [cytosol]. L-lysine transport out via proton antiport reversible, encoded by LOA_RS12710.

Inositol phosphate metabolism
- H2O + Inositol 1-phosphate -> Phosphate + L-Inositol in the cytosol. 1D-myo-Inositol 1-phosphate phosphohydrolase (EC 3.1.3.25), encoded by LOA_RS09540.
- H2O + Inositol 4-phosphate -> Phosphate + L-Inositol in the cytosol. 1D-myo-Inositol 4-phosphate phosphohydrolase (EC 3.1.3.25), encoded by LOA_RS09540.

Purine and Pyrimidine Biosynthesis
- S-Dihydroorotate + Menaquinone 8 -> Orotate + Menaquinol 8 in the cytosol. dihydroorotic acid (menaquinone-8) (EC 1.3.3.1), encoded by LOA_RS09900.

Cyanoamino acid metabolism
- L-Glutamate + L-3-Cyanoalanine <-> H2O + gamma-Glutamyl-beta-cyanoalanine in the cytosol. (5-Glutamyl)-peptide:amino-acid 5-glutamyltransferase (EC 2.3.2.2), encoded by LOA_RS02460.

Teichoic acid biosynthesis
- Isopentenyldiphosphate + all-trans-Hexaprenyl diphosphate -> PPi + H+ + all-trans-Heptaprenyl diphosphate in the cytosol. trans-hexaprenyltranstransferase (EC 2.5.1.-, 2.5.1.30), encoded by LOA_RS09715.

superpathway of phospholipid biosynthesis I (bacteria)
- Glycerol-3-phosphate + strcoa -> CoA + 1-octadecanoyl-sn-glycerol 3-phosphate in the cytosol. acyl-CoA:sn-glycerol-3-phosphate 1-O-acyltransferase (EC 2.3.1.15), encoded by LOA_RS05025.

Carbon fixation in photosynthetic organisms
- Sedoheptulose 1,7-bisphosphate <-> Glycerone-phosphate + D-Erythrose4-phosphate in the cytosol. Sedoheptulose 1,7-bisphosphate D-glyceraldehyde-3-phosphate-lyase (EC 4.1.2.-, 4.1.2.13), encoded by LOA_RS03515.
- D-fructose-6-phosphate + Glyceraldehyde3-phosphate <-> D-Xylulose5-phosphate + D-Erythrose4-phosphate in the cytosol. D-Fructose 6-phosphate:D-glyceraldehyde-3-phosphate glycolaldehyde transferase (EC 2.2.1.1), encoded by LOA_RS00765.

Peptidoglycan Metabolism
- ATP + NH3 + Undecaprenyl-diphospho-N-acetylmuramoyl-(N-acetylglucosamine)-L-alanyl-D-glutamyl-L-lysyl-D-alanyl-D-alanine -> ADP + Phosphate + H+ + Undecaprenyl-diphospho-N-acetylmuramoyl-(N-acetylglucosamine)-L-alanyl-D-glutaminyl-L-lysyl-D-alanyl-D-alanine in the cytosol. Undecaprenyl-diphospho-N-acetylmuramoyl-(N-acetylglucosamine)- (EC 6.3.1.2), encoded by LOA_RS07220.

Aminobenzoate degradation
- H2O + Benzamide -> NH3 + Benzoate in the cytosol. Acylamide aminohydrolase (EC 3.5.1.4), encoded by LOA_RS09945.

D-Alanine metabolism
- 2-Oxoglutarate + D-Alanine <-> Pyruvate + D-Glutamate in the cytosol. D-Alanine:2-oxoglutarate aminotransferase (EC 2.6.1.21), encoded by LOA_RS07395.
- ATP + 2 D-Alanine -> ADP + Phosphate + H+ + Ala-Ala in the cytosol. D-AlanineD-Alanine ligase (ADP-forming) (EC 6.3.2.4), no gene assigned.

Pentose and glucuronate interconversions
- UTP + Glucose-1-phosphate <-> PPi + UDP-glucose in the cytosol. UTP:alpha-D-glucose-1-phosphate uridylyltransferase (EC 2.7.7.9), encoded by LOA_RS05130.

Galactose metabolism
- ATP + D-Tagatose 6-phosphate <-> ADP + H+ + D-Tagatose 1,6-biphosphate in the cytosol. ATP:D-tagatose-6-phosphate 1-phosphotransferase (EC 2.7.1.11, 2.7.1.144, 2.7.1.56), encoded by LOA_RS04150.
- UDP-glucose <-> UDP-galactose in the cytosol. UDPglucose 4-epimerase (EC 5.1.3.2), encoded by LOA_RS00190 and LOA_RS00270 and LOA_RS10780.

superoxide radicals degradation
- 2 H+ + 2 O2- -> O2 + H2O2 in the cytosol. Superoxide:superoxide oxidoreductase (EC 1.15.1.1), encoded by LOA_RS00455 or LOA_RS03620.

superpathway of chorismate metabolism
- H2O + GTP -> Formate + H+ + 7,8-Dihydroneopterin 3'-triphosphate in the cytosol. GTP 7,8-8,9-dihydrolase (EC 3.5.4.16), encoded by LOA_RS12095.
- 1-4-Dihydroxy-2-naphthoate + Farnesylfarnesylgeraniol -> CO2 + PPi + 2-Demethylmenaquinol 8 in the cytosol. 1,4-dihydroxy-2-naphthoate octaprenyltransferase (EC 2.5.1.74), no gene assigned.

Nitrogen metabolism
- H+ + H2CO3 <-> H2O + CO2 in the cytosol. carbonate hydro-lyase (carbon-dioxide-forming) (EC 4.2.1.1), encoded by LOA_RS04420 and LOA_RS11425.

Citric Acid Cycle
- Fumarate + Menaquinol 8 <-> Succinate + Menaquinone 8 in the cytosol. fumarate reductase (EC 1.3.99.1), encoded by LOA_RS02375 or (LOA_RS02370 and LOA_RS02365) or (LOA_RS02380 and LOA_RS02375).
- Fumarate + 2-Demethylmenaquinol 8 <-> Succinate + 2-Demethylmenaquinone 8 in the cytosol. fumarate reductase (EC 1.3.99.1), encoded by LOA_RS02375 or (LOA_RS02370 and LOA_RS02365) or (LOA_RS02380 and LOA_RS02375).

Polyketide sugar unit biosynthesis
- 2-Oxoglutarate + dTDP-4-amino-4,6-dideoxy-D-glucose <-> L-Glutamate + dTDP-4-oxo-6-deoxy-D-glucose in the cytosol. dTDP-4-amino-4,6-dideoxy-D-glucose:2-oxoglutarate aminotransferase (EC 2.6.1.33), encoded by LOA_RS00200 and LOA_RS09300.

Dioxin degradation
- NADH + O2 + 2 H+ + SALC -> H2O + NAD + CO2 + Catechol in the cytosol. salicylate,NADH:oxygen oxidoreductase (1-hydroxylating, decarboxylating) (EC 1.14.13.1), encoded by LOA_RS07135.

Oxidoreduction of electron transfer metabolites
- NADH [cytosol] + 4.5 H+ [cytosol] + Ubiquinone-8 [cytosol] <-> NAD [cytosol] + 3.5 H+ [extracellular space] + Ubiquinol-8 [cytosol]. NADH dehydrogenase (ubiquinone-8 & 3.5 protons) (EC 1.6.5.3), encoded by LOA_RS12190 and LOA_RS12165 and LOA_RS12195 and LOA_RS12200 and LOA_RS12210 and LOA_RS12160 and LOA_RS07575 and LOA_RS12185 and LOA_RS12175 and LOA_RS12150 and LOA_RS12170 and LOA_RS12205 and LOA_RS12155.

Lipid A-core biosynthesis (E. coli K-12)
- 3 H+ + kdo2-lipid a + ADP-L-glycero-D-manno-heptose -> ADP + heptosyl-kdo2-lipidA in the cytosol. heptosyltransferase I (LPS core synthesis) (EC 2.4.-.-), no gene assigned.
- ADP-L-glycero-D-manno-heptose + heptosyl-kdo2-lipidA <-> ADP + heptosyl-heptosyl-kdo2-lipidA in the cytosol. heptosyltransferase II (LPS core synthesis) (EC 2.-.-.-), encoded by LOA_RS02975 and LOA_RS11950.

Valine, leucine and isoleucine biosynthesis
- H2O + NAD + L-Isoleucine <-> NADH + NH3 + H+ + 3MOP in the cytosol. L-Isoleucine:NAD+ oxidoreductase(deaminating) (EC 1.4.1.9), encoded by LOA_RS08180.

Fructose and mannose metabolism
- D-mannose-6-phosphate <-> D-Mannose1-phosphate in the cytosol. D-Mannose 6-phosphate 1,6-phosphomutase (EC 5.4.2.8), encoded by LOA_RS03130.
- GDP + D-Mannose1-phosphate <-> Phosphate + GDP-mannose in the cytosol. GDP:D-mannose-1-phosphate guanylyltransferase (EC 2.7.7.22), encoded by LOA_RS13145.

ATP biosynthesis
- ADP [cytosol] + Phosphate [cytosol] + 4 H+ [extracellular space] <-> H2O [cytosol] + ATP [cytosol] + 3 H+ [cytosol]. F(1)-ATPase (EC 3.6.3.14, 7.1.2.2), encoded by LOA_RS12970 and LOA_RS12980 and LOA_RS12975 and LOA_RS12960 and LOA_RS13000.

Butanoate metabolism
- ATP + CoA + Acetoacetate -> PPi + AMP + H+ + Acetoacetyl-CoA in the cytosol. Acetoacetate:CoA ligase (AMP-forming) (EC 6.2.1.16), encoded by LOA_RS06925.

ophiobolin F biosynthesis
- Isopentenyldiphosphate + Geranylgeranyl diphosphate -> PPi + H+ + pendp in the cytosol. geranylgeranyl-diphosphate:isopentenyl-diphosphate transtransferase (EC 2.5.1.81), encoded by LOA_RS09715.

aerobic respiration I (cytochrome c)
- Succinate + Ubiquinone-8 <-> Fumarate + Ubiquinol-8 in the cytosol. fumarate reductase complex (i.e. FRD, involved in anaerobic respiration, repressed in aerobic respiration) (EC 1.3.5.1, 1.3.99.1), encoded by LOA_RS02375 or (LOA_RS02370 and LOA_RS02365) or (LOA_RS02380 and LOA_RS02375).

Quinone Biosynthesis
- Isopentenyldiphosphate + pendp -> PPi + H+ + all-trans-Hexaprenyl diphosphate in the cytosol. PPTT (EC 2.5.1.-, 2.5.1.33), encoded by LOA_RS09715.

Glycerolipid metabolism
- ATP + Glycerol <-> ADP + H+ + Glycerol-3-phosphate in the cytosol. ATP:glycerol 3-phosphotransferase (EC 2.7.1.30), encoded by LOA_RS08050.
- NAD + Glycerol <-> NADH + H+ + D-Glyceraldehyde in the cytosol. Glycerol:NAD+ oxidoreductase (EC 1.1.1.-, 1.1.1.1, 1.1.1.21), encoded by LOA_RS05935 and LOA_RS05940.

long-chain fatty acid activation
- ATP + CoA + ocdca -> PPi + AMP + H+ + strcoa in the cytosol. acyl-coenzyme A ligase (EC 6.2.1.3), encoded by LOA_RS06925.
- ATP + CoA + Myristic acid -> PPi + AMP + H+ + Myristoyl-CoA in the cytosol. acyl-coenzyme A ligase (EC 6.2.1.3), encoded by LOA_RS06925.

Valine, leucine, and isoleucine metabolism
- NAD + 3-Hydroxyisobutyrate <-> NADH + H+ + 3-Oxo-2-methylpropanoate in the cytosol. 3-Hydroxy-2-methylpropanoate:NAD+ oxidoreductase (EC 1.1.1.31), encoded by LOA_RS00715 or LOA_RS06745.
- NADH + H+ + Dimethylacryloyl-CoA -> NAD + Isovaleryl-CoA in the cytosol. acyl-CoA dehydrogenase (isovaleryl-CoA) (EC 1.3.99.10), no gene assigned.

Central Metabolism
- CO2 + H+ + Succinyl-CoA + Reducedferredoxin <-> CoA + 2-Oxoglutarate + Oxidizedferredoxin in the cytosol. 2-oxoglutarate synthase (rev) (EC 1.2.7.3), encoded by LOA_RS05260 or LOA_RS05265.

Carbon fixation pathways in prokaryotes
- Fumarate + FADH2 -> FAD + Succinate + H+ in the cytosol. Succinate:(acceptor) oxidoreductase (EC 1.3.99.1), encoded by LOA_RS02365 or LOA_RS02370 or (LOA_RS02380 and LOA_RS02375).

superpathway of cytosolic glycolysis (plants), pyruvate dehydrogenase and TCA cycle
- NAD + CoA + 2-Oxoglutarate <-> NADH + CO2 + Succinyl-CoA in the cytosol. 2-Oxoglutarate dehydrogenase complex (EC 1.2.1.M9, 1.2.4.2, 1.8.1.4), encoded by LOA_RS02390.

Channel-type facilitator
- H+ [extracellular space] + K+ [cytosol] <-> H+ [cytosol] + K+ [extracellular space]. potassium transport out via proton antiport (EC 2.A.37.-.-), encoded by LOA_RS01920 or LOA_RS01925.

Styrene degradation
- H2O + Acrylamide -> NH3 + Acrylate in the cytosol. AMID5 (EC 3.5.1.4), encoded by LOA_RS09945.

Nucleotide Metabolism
- AMP + Triphosphate <-> ADP + PPi in the cytosol. adenylate kinase (Inorganic triphosphate), encoded by LOA_RS08080.

superpathway of histidine, purine, and pyrimidine biosynthesis
- S-Dihydroorotate + Ubiquinone-8 -> Orotate + Ubiquinol-8 in the cytosol. (S)-dihydroorotate:quinone oxidoreductase (EC 1.3.3.1, 1.3.5.2), encoded by LOA_RS09900.

Transport, Outer Membrane Porin
- K+ [extracellular space] <-> K+ [cytosol]. Potassium uptake (EC 1.A.1.-.-), encoded by LOA_RS04575.

Tryptophan metabolism
- H2O + Indole-3-acetamide -> NH3 + Indoleacetate in the cytosol. Indole-3-acetamide amidohydrolase (EC 3.5.1.4), encoded by LOA_RS09945.

sedoheptulose bisphosphate bypass
- ATP + Sedoheptulose7-phosphate <-> ADP + H+ + Sedoheptulose 1,7-bisphosphate in the cytosol. ATP:Sedoheptulose 7-phosphate 1-phosphotransferase (EC 2.7.1.11), encoded by LOA_RS04150.

pyruvate fermentation to ethanol II
- Pyruvate + H+ <-> CO2 + Acetaldehyde in the cytosol. pyruvate carboxy-lyase (acetaldehyde-forming) (EC 4.1.1.1), encoded by LOA_RS03745.

pentose phosphate pathway (oxidative branch) I
- NADP + D-glucose-6-phosphate <-> NADPH + H+ + 6-phospho-D-glucono-1-5-lactone in the cytosol. D-glucose-6-phosphate:NADP+ 1-oxidoreductase (EC 1.1.1.363, 1.1.1.49), encoded by LOA_RS07850.

Fatty acid activation
- ATP + CoA + octadecenoate -> PPi + AMP + Octadecenoyl-CoA in the cytosol. fatty-acid--CoA ligase (octadecenoate), encoded by LOA_RS06925.

L-proline biosynthesis II (from arginine)
- CO2 + NH3 + Ornithine -> H2O + 2 H+ + Citrulline in the cytosol. L-Citrulline N5-carbamoyldihydrolase (EC 3.5.1.20), no gene assigned.

Fatty acid synthesis
- 8 H2O + 16 NADP + 7 CO2 + 7 ACP + Octadecanoyl-ACP -> 16 NADPH + 15 H+ + Acetoacetyl-ACP + 7 Malonyl-acyl-carrierprotein- in the cytosol. Fatty acid biosynthesis (n-C18:0), no gene assigned.

Transport, extracellular
- Ca2+ [extracellular space] + H+ [cytosol] -> Ca2+ [cytosol] + H+ [extracellular space]. calcium transport in/out via proton antiporter (EC 2.A.19.-.-), no gene assigned.

Lipids
- 12 NADPH + Acetyl-CoA + 17 H+ + 6 Malonyl-CoA -> 5 H2O + 12 NADP + 7 CoA + 6 CO2 + Myristic acid in the cytosol. b-ketoacyl synthetase (n-C14:0), no gene assigned.

superpathway of purine nucleotides de novo biosynthesis II
- ATP + Formate + GAR -> ADP + Phosphate + H+ + N-Formyl-GAR in the cytosol. glycinamide ribonucleotide transformylase (EC 2.1.2.-), no gene assigned.

Toluene degradation
- H2O + NADP + p-Hydroxybenzaldehyde -> NADPH + 2 H+ + 4-Hydroxybenzoate in the cytosol. 4-Hydroxybenzaldehyde:NADP+ oxidoreductase (EC 1.2.1.7), no gene assigned.

L-lysine biosynthesis I
- Pyruvate + L-Aspartate4-semialdehyde -> 2 H2O + H+ + Dihydrodipicolinate in the cytosol. L-Aspartate-4-semialdehyde hydro-lyase (adding pyruvate and cyclizing) (EC 4.2.1.52), no gene assigned.

Fatty Acid Metabolism
- 2 NADPH + 3 H+ + Malonyl-CoA + Palmitate -> H2O + 2 NADP + CoA + CO2 + ocdca in the cytosol. fatty acid synthase (n-C18:0), no gene assigned.

Threonine and Lysine Metabolism
- NADPH + NH3 + 2 H+ + tetrahydrodipicolinate -> NADP + meso-2,6-Diaminopimelate in the cytosol. diaminopimelate dehydrogenase, no gene assigned.